Organism: Homo sapiens
Category: Metabolite Pathway / Metabolic

Summary:
A triglyceride (TG, triacylglycerol, TAG, or triacylglyceride) is an ester derived from glycerol and three fatty acids. Triglycerides are the main constituents of body fat in humans and other animals, as well as vegetable fat. They are also present in the blood to enable the bidirectional transference of adipose fat and blood glucose from the liver, and are a major component of human skin oils. (Wikipedia) De novo biosynthesis of triglycerides is also known as the phosphatidic acid pathway, and it is mainly associated with the liver and adipose tissue. All membrane-localized enzymes are coloured dark green in the image. First, dihydroxyacetone phosphate (or glycerone phosphate) from glycolysis is used by the cytosolic enzyme glycerol-3-phosphate dehydrogenase [NAD(+)] to synthesize sn-glycerol 3-phosphate. Second, the mitochondrial outer membrane enzyme glycerol-3-phosphate acyltransferase esterifies an acyl-group to the sn-1 position of sn-glycerol 3-phosphate to form 1-acyl-sn-glycerol 3-phosphate (lysophosphatidic acid or LPA). The next three steps are localized to the endoplasmic reticulum membrane. The enzyme 1-acyl-sn-glycerol-3-phosphate acyltransferase converts LPA into phosphatidic acid (1,2-diacyl-sn-glycerol 3-phosphate) by esterifying an acyl-group to the sn-2 position of the glycerol backbone. Next, magnesium-dependent phosphatidate phosphatase catalyzes the conversion of phosphatidic acid into diacylglycerol. Last, the enzyme diacylglycerol O-acyltransferase synthesizes triacylglycerol from diacylglycerol and a fatty acyl-CoA.

Steps:
1. NADH + Dihydroxyacetone phosphate + Hydrogen Ion => NAD + Glycerol 3-phosphate; catalyst: Glycerol-3-phosphate dehydrogenase [NAD(+)], cytoplasmic (GPD1)
2. Eicosapentaenoyl-CoA + Glycerol 3-phosphate => Coenzyme A + LPA(20:5(5Z,8Z,11Z,14Z,17Z)/0:0); catalyst: Glycerol-3-phosphate acyltransferase 1, mitochondrial (GPAM)
3. Pentadecanoyl-CoA + LPA(20:5(5Z,8Z,11Z,14Z,17Z)/0:0) => Coenzyme A + PA(20:5(5Z,8Z,11Z,14Z,17Z)/15:0); catalyst: 1-acyl-sn-glycerol-3-phosphate acyltransferase alpha (AGPAT1)
4. Water + PA(20:5(5Z,8Z,11Z,14Z,17Z)/15:0) => DG(20:5(5Z,8Z,11Z,14Z,17Z)/15:0/0:0) + Phosphate; catalyst: Phosphatidate phosphatase LPIN1 (LPIN1)
5. Clupanodonoyl-CoA + DG(20:5(5Z,8Z,11Z,14Z,17Z)/15:0/0:0) => TG(20:5(5Z,8Z,11Z,14Z,17Z)/15:0/22:5(7Z,10Z,13Z,16Z,19Z)) + Coenzyme A; catalyst: Diacylglycerol O-acyltransferase 1 (DGAT1)

Linked pathways:
Glycolysis via Dihydroxyacetone phosphate

Proteins:
Glycerol-3-phosphate acyltransferase 1, mitochondrial (GPAM, Q9HCL2); Glycerol-3-phosphate dehydrogenase [NAD(+)], cytoplasmic (GPD1, P21695); 1-acyl-sn-glycerol-3-phosphate acyltransferase alpha (AGPAT1, Q99943); Diacylglycerol O-acyltransferase 1 (DGAT1, O75907); Phosphatidate phosphatase LPIN1 (LPIN1, Q14693)

Metabolites:
Clupanodonoyl-CoA; Coenzyme A; DG(20:5(5Z,8Z,11Z,14Z,17Z)/15:0/0:0); Dihydroxyacetone phosphate; Eicosapentaenoyl-CoA; Glycerol 3-phosphate; Hydrogen Ion; LPA(20:5(5Z,8Z,11Z,14Z,17Z)/0:0); NAD; NADH; PA(20:5(5Z,8Z,11Z,14Z,17Z)/15:0); Pentadecanoyl-CoA; Phosphate; TG(20:5(5Z,8Z,11Z,14Z,17Z)/15:0/22:5(7Z,10Z,13Z,16Z,19Z)); Water

References:
PMID 18238778, PMID 21873652, PMID 16214399, PMID 8944226, PMID 24549054, PMID 7772607, PMID 14702039, PMID 17974005

Pathway: De Novo Triacylglycerol Biosynthesis TG(20:5(5Z,8Z,11Z,14Z,17Z)/15:0/22:5(7Z,10Z,13Z,16Z,19Z)) (SMP0026015, PW026890)